# Pentose phosphate pathway - Blattabacterium sp. (Blatta orientalis)
KEGG pathway bbq00030
Organism: Blattabacterium sp. (Blatta orientalis) (Prokaryotes > Bacteria > Bacteroidota > Blattabacterium)
The steps and any description are KEGG's general ones. This genome's genes are matched to them by orthology.
Class: Metabolism > Carbohydrate metabolism

[Pentose phosphate pathway, non-oxidative phase, fructose-6P => ribose-5P (module M00007, complete in this genome)]
Step 1: D-Fructose 6-phosphate + D-Glyceraldehyde 3-phosphate <=> D-Erythrose 4-phosphate + D-Xylulose 5-phosphate (R01067, EC 2.2.1.1). Catalysed by transketolase: BLBBOR_400, BLBBOR_401.
Step 2: D-Erythrose 4-phosphate + D-Fructose 6-phosphate <=> Sedoheptulose 7-phosphate + D-Glyceraldehyde 3-phosphate. Sedoheptulose 7-phosphate + D-Glyceraldehyde 3-phosphate <=> D-Erythrose 4-phosphate + D-Fructose 6-phosphate (R08575, EC 2.2.1.2). Catalysed by transaldolase: BLBBOR_217.
Step 3: Sedoheptulose 7-phosphate + D-Glyceraldehyde 3-phosphate <=> D-Ribose 5-phosphate + D-Xylulose 5-phosphate (R01641, EC 2.2.1.1). Catalysed by transketolase: BLBBOR_400, BLBBOR_401.
Step 4: D-Xylulose 5-phosphate <=> D-Ribulose 5-phosphate. D-Ribulose 5-phosphate <=> D-Xylulose 5-phosphate (R01529, EC 5.1.3.1). Catalysed by ribulose-phosphate 3-epimerase: BLBBOR_346.
Step 5: D-Ribulose 5-phosphate <=> D-Ribose 5-phosphate. D-Ribose 5-phosphate <=> D-Ribulose 5-phosphate (R01056, EC 5.3.1.6). Catalysed by ribose 5-phosphate isomerase B: BLBBOR_294.

[Further reactions]
D-Fructose 1,6-bisphosphate <=> D-Glyceraldehyde 3-phosphate. D-Fructose 1,6-bisphosphate <=> Glycerone phosphate + D-Glyceraldehyde 3-phosphate (R01068, EC 4.1.2.13). Catalysed by fructose-bisphosphate aldolase, class II: BLBBOR_473.
D-Ribose 5-phosphate <=> 5-Phospho-alpha-D-ribose 1-diphosphate. ATP + D-Ribose 5-phosphate <=> AMP + 5-Phospho-alpha-D-ribose 1-diphosphate (R01049, EC 2.7.6.1). Catalysed by ribose-phosphate pyrophosphokinase: BLBBOR_494.
D-Fructose 1,6-bisphosphate => D-Fructose 6-phosphate. D-Fructose 1,6-bisphosphate + H2O <=> D-Fructose 6-phosphate + Orthophosphate (R00762, EC 3.1.3.11). Catalysed by fructose-1,6-bisphosphatase I: BLBBOR_506.

[Modules complete in this genome]
PRPP biosynthesis, ribose-5P => PRPP (M00005)
Pentose phosphate pathway, non-oxidative phase, fructose-6P => ribose-5P (M00007)
